Organism: Mus musculus
Category: Metabolic

## Summary
A triglyceride (TG, triacylglycerol, TAG, or triacylglyceride) is an ester derived from glycerol and three fatty acids. Triglycerides are the main constituents of body fat in humans and other animals, as well as vegetable fat. They are also present in the blood to enable the bidirectional transference of adipose fat and blood glucose from the liver, and are a major component of human skin oils (Wikipedia). De novo biosynthesis of triglycerides is also known as the phosphatidic acid pathway, and it is mainly associated with the liver and adipose tissue. All membrane-localized enzymes are coloured dark green in the image. First, dihydroxyacetone phosphate (or glycerone phosphate) from glycolysis is used by the cytosolic enzyme glycerol-3-phosphate dehydrogenase [NAD(+)] to synthesize sn-glycerol 3-phosphate. Second, the mitochondrial outer membrane enzyme glycerol-3-phosphate acyltransferase esterifies an acyl-group to the sn-1 position of sn-glycerol 3-phosphate to form 1-acyl-sn-glycerol 3-phosphate (lysophosphatidic acid or LPA). The next three steps are localized to the endoplasmic reticulum membrane. The enzyme 1-acyl-sn-glycerol-3-phosphate acyltransferase converts LPA into phosphatidic acid (1,2-diacyl-sn-glycerol 3-phosphate) by esterifying an acyl-group to the sn-2 position of the glycerol backbone. Next, magnesium-dependent phosphatidate phosphatase catalyzes the conversion of phosphatidic acid into diacylglycerol. Last, the enzyme diacylglycerol O-acyltransferase synthesizes triacylglycerol from diacylglycerol and a fatty acyl-CoA.

## Reactions and transport
1. NADH + Dihydroxyacetone phosphate + Hydrogen Ion => NAD + Glycerol 3-phosphate; catalysed by Glycerol-3-phosphate dehydrogenase [NAD(+)], cytoplasmic (Gpd1)
2. Linoleoyl-CoA + Glycerol 3-phosphate => Coenzyme A + LPA(18:2(9Z,12Z)/0:0); catalysed by Glycerol-3-phosphate acyltransferase 1, mitochondrial (Gpam)
3. Transport: LPA(18:2(9Z,12Z)/0:0) [Mitochondrial Outer Membrane] => LPA(18:2(9Z,12Z)/0:0) [Endoplasmic Reticulum Membrane]
4. Gondoyl-CoA + LPA(18:2(9Z,12Z)/0:0) => Coenzyme A + PA(18:2(9Z,12Z)/20:1(11Z)); catalysed by 1-acyl-sn-glycerol-3-phosphate acyltransferase beta (Agpat2)
5. Water + PA(18:2(9Z,12Z)/20:1(11Z)) => DG(18:2(9Z,12Z)/20:1(11Z)/0:0) + Phosphate; catalysed by Phosphatidate phosphatase LPIN1 (Lpin1)
6. DG(18:2(9Z,12Z)/20:1(11Z)/0:0) + Erucoyl-CoA => Coenzyme A + TG(18:2(9Z,12Z)/20:1(11Z)/22:1(13Z)); catalysed by Diacylglycerol O-acyltransferase 1 (Dgat1)

## Linked pathways
Glycolysis via Dihydroxyacetone phosphate

## Proteins
Diacylglycerol O-acyltransferase 1 (Dgat1, Q9Z2A7); Glycerol-3-phosphate acyltransferase 1, mitochondrial (Gpam, Q61586); Phosphatidate phosphatase LPIN1 (Lpin1, Q91ZP3); 1-acyl-sn-glycerol-3-phosphate acyltransferase beta (Agpat2, Q8K3K7); Glycerol-3-phosphate dehydrogenase [NAD(+)], cytoplasmic (Gpd1, P13707)

## Metabolites
Coenzyme A; DG(18:2(9Z,12Z)/20:1(11Z)/0:0); Dihydroxyacetone phosphate; Erucoyl-CoA; Glycerol 3-phosphate; Gondoyl-CoA; Hydrogen Ion; LPA(18:2(9Z,12Z)/0:0); Linoleoyl-CoA; NAD; NADH; PA(18:2(9Z,12Z)/20:1(11Z)); Phosphate; TG(18:2(9Z,12Z)/20:1(11Z)/22:1(13Z)); Water

Pathway: De Novo Triacylglycerol Biosynthesis TG(18:2(9Z,12Z)/20:1(11Z)/22:1(13Z)) (SMP0066729, PW067739)